modelPP_hLF (edkerk/pcSecYeastSpecies): Reactions with no subsystem (part 28 of 115)
Organism: Komagataella phaffii GS115
18092 reactions and 849 genes.

5533. Mach_Ribosome_Assembly_Factors_complex_formation
   PAS_chr1-4_0519_folding [cytoplasm] + PAS_chr2-1_0710_folding [cytoplasm] + PAS_chr4_0419_folding [nucleus] + PAS_chr3_0230_folding [cytoplasm] + PAS_chr2-2_0149_folding [nucleus] + PAS_chr1-4_0015_folding [cytoplasm] + PAS_chr2-1_0868_folding [nucleus] + PAS_chr4_0269_folding [nucleus] + PAS_chr2-1_0694_folding [nucleus] + PAS_chr4_0552_folding [cytoplasm] + PAS_chr1-1_0443_folding [nucleus] + PAS_chr4_0701_folding [nucleus] + PAS_chr1-1_0349_folding [nucleus] + PAS_chr1-1_0331_folding [nucleus] + PAS_chr2-1_0267_folding [cytoplasm] + PAS_chr3_1041_folding [nucleus] + PAS_chr2-1_0655_folding [nucleus] + PAS_chr2-2_0130_folding [nucleus] + PAS_chr1-1_0292_folding [nucleus] + PAS_chr2-2_0242_folding [nucleus] + PAS_chr2-1_0378_folding [nucleus] + PAS_chr2-1_0680_folding [nucleus] + PAS_chr3_0549_folding [cytoplasm] + PAS_chr2-2_0196_folding [nucleus] + PAS_chr3_0672_folding [cytoplasm] + PAS_chr1-4_0642_folding [nucleus] + PAS_chr3_1176_folding [cytoplasm] + PAS_chr2-2_0106_folding [cytoplasm] + PAS_chr4_0808_folding [cytoplasm] + PAS_chr4_0512_folding [nucleus] + PAS_chr3_0573_folding [nucleus] + PAS_chr1-3_0112_folding [nucleus] + PAS_chr1-4_0461_folding [cytoplasm] + PAS_chr1-1_0199_folding [cytoplasm] + PAS_chr3_0131_folding [nucleus] + PAS_chr3_0110_folding [nucleus] + PAS_chr2-1_0781_folding [nucleus] + PAS_chr4_0402_folding [cytoplasm] + PAS_chr1-4_0592_folding [nucleus] + PAS_chr3_0818_folding [nucleus] + AT250_GQ_6803631_folding [cytoplasm] + PAS_chr4_0831_folding [nucleus] + PAS_chr1-1_0065_folding [nucleus] + PAS_chr4_0185_folding [nucleus] + PAS_chr3_0785_folding [nucleus] + PAS_chr1-3_0228_folding [nucleus] + PAS_chr4_0742_folding [nucleus] + PAS_chr4_0231_folding [nucleus] + PAS_chr2-1_0863_folding [nucleus] + PAS_chr2-2_0045_folding [nucleus] + PAS_chr2-1_0861_folding [nucleus] + PAS_chr3_0240_folding [nucleus] + PAS_chr4_0872_folding [nucleus] + PAS_chr2-1_0606_folding [nucleus] + PAS_chr1-1_0335_folding [nucleus] + PAS_chr1-4_0403_folding [nucleus] + PAS_chr3_0782_folding [nucleus] + PAS_chr1-1_0004_folding [nucleus] + PAS_chr2-1_0592_folding [nucleus] + PAS_chr4_0667_folding [nucleus] + PAS_chr1-4_0640_folding [nucleus] + PAS_chr3_0344_folding [nucleus] + PAS_chr3_0065_folding [nucleus] + PAS_chr1-1_0061_folding [nucleus] + PAS_chr1-1_0046_folding [nucleus] + PAS_chr1-4_0521_folding [cytoplasm] + PAS_chr1-4_0539_folding [nucleus] + PAS_chr3_0268_folding [nucleus] + PAS_chr3_0683_folding [nucleus] + PAS_chr2-2_0247_folding [cytoplasm] + PAS_chr1-4_0262_folding [cytoplasm] + PAS_chr4_0750_folding [nucleus] + PAS_chr1-3_0123_folding [nucleus] + PAS_chr4_0278_folding [nucleus] + PAS_chr2-1_0222_folding [cytoplasm] + PAS_chr1-1_0179_folding [nucleus] + PAS_chr4_0717_folding [nucleus] + PAS_chr3_0207_folding [nucleus] + PAS_chr3_0757_folding [nucleus] + PAS_chr4_0661_folding [nucleus] + PAS_chr4_0728_folding [nucleus] + PAS_chr1-1_0031_folding [cytoplasm] + PAS_chr4_0464_folding [nucleus] + PAS_chr1-4_0276_folding [nucleus] + PAS_chr2-1_0234_folding [nucleus] + PAS_chr1-1_0058_folding [nucleus] + PAS_chr2-2_0129_folding [nucleus] + PAS_c121_0005_folding [nucleus] + PAS_chr1-1_0291_folding [nucleus] + PAS_chr4_0258_folding [nucleus] + PAS_chr4_0803_folding [nucleus] + PAS_chr2-1_0380_folding [cytoplasm] + PAS_chr4_0082_folding [cytoplasm] + PAS_chr1-3_0193_folding [cytoplasm] + PAS_chr1-1_0364_folding [cytoplasm] + PAS_chr1-4_0285_folding [nucleus] + PAS_chr1-1_0446_folding [cytoplasm] + PAS_chr2-1_0245_folding [nucleus] + PAS_chr2-2_0099_folding [nucleus] + PAS_chr4_0528_folding [cytoplasm] + PAS_chr4_0030_folding [nucleus] + PAS_chr3_0991_folding [nucleus] + PAS_chr1-3_0272_folding [nucleus] + PAS_chr1-1_0414_folding [nucleus] + PAS_chr1-4_0356_folding [nucleus] + PAS_chr3_0094_folding [nucleus] + PAS_chr1-1_0022_folding [nucleus] + PAS_chr2-1_0105_folding [cytoplasm] + PAS_chr3_1103_folding [nucleus] + AT250_GQ_6805098_folding [cytoplasm] + PAS_chr1-3_0056_folding [nucleus] + PAS_chr2-1_0030_folding [nucleus] + PAS_chr1-1_0186_folding [cytoplasm] + PAS_chr2-1_0725_folding [nucleus] + PAS_chr3_0432_folding [cytoplasm] + PAS_chr1-4_0277_folding [nucleus] + PAS_chr4_0716_folding [nucleus] + PAS_chr1-4_0311_folding [nucleus] + PAS_chr1-1_0377_folding [nucleus] + PAS_chr2-1_0709_folding [nucleus] + AT250_GQ_6803480_folding [cytoplasm] + PAS_chr1-3_0151_folding [cytoplasm] + PAS_chr3_0738_folding [nucleus] + PAS_chr3_0684_folding [nucleus] + PAS_chr2-2_0412_folding [cytoplasm] + PAS_chr2-1_0410_folding [cytoplasm] + PAS_chr3_0681_folding [mitochondrion] + PAS_chr2-2_0055_folding [nucleus] + PAS_chr1-1_0187_folding [nucleus] + PAS_chr4_0547_folding [nucleus] + PAS_chr4_0966_folding [nucleus] + PAS_chr1-4_0507_folding [cytoplasm] + PAS_chr2-2_0476_folding [cytoplasm] + PAS_chr1-4_0664_folding [nucleus] + PAS_chr3_0202_folding [cytoplasm] + PAS_chr3_0038_folding [cytoplasm] + PAS_chr2-2_0379_folding [nucleus] + PAS_chr4_0952_folding [nucleus] + PAS_chr4_0201_folding [cytoplasm] + PAS_chr1-3_0110_folding [nucleus] + PAS_chr3_1118_folding [nucleus] + PAS_chr4_0423_folding [nucleus] + PAS_chr1-4_0493_folding [nucleus] + PAS_chr3_0160_folding [nucleus] + PAS_chr3_1036_folding [nucleus] + PAS_chr3_0846_folding [nucleus] + PAS_chr4_0930_folding [nucleus] + PAS_chr1-3_0188_folding [nucleus] + PAS_chr1-1_0088_folding [nucleus] + PAS_chr1-4_0319_folding [nucleus] + PAS_chr3_0212_folding [nucleus] + PAS_chr4_0105_folding [nucleus] + PAS_chr3_0903_folding [nucleus] + PAS_chr4_0394_folding [cytoplasm] + PAS_chr1-4_0211_folding [nucleus] + PAS_chr1-3_0101_folding [cytoplasm] + PAS_chr4_0901_folding [nucleus] -> Mach_Ribosome_Assembly_Factors_complex [cytoplasm]

5534. PAS_chr2-1_0695_degradation_misfolding_c
   PAS_chr2-1_0695_misfolding -> PAS_chr2-1_0695_subunit  (cytoplasm)

5535. r_PAS_chr2-1_0695_subunit_degradation
   269 H2O + 269 ATP + PAS_chr2-1_0695_subunit -> 269 H+ + 269 Phosphate + 5 L-Glutamine + 5 L-Glutamate + 269 ADP + 7 L-Methionine + 13 L-Serine + 19 L-Alanine + 10 L-Aspartate + 10 Glycine + 8 L-Asparagine + 6 L-Arginine + 2 L-Tryptophan + 15 L-Phenylalanine + 12 L-Lysine + 12 L-Tyrosine + 13 L-Threonine + 4 L-Cysteine + 28 L-Leucine + 4 L-Histidine + 18 L-Valine + 5 L-Proline + 12 L-Isoleucine  (cytoplasm)

5536. PAS chr2-1 0695 M8 GLNG Golgi N linked glycosylation I sec Och1p complex
   2 GDP-D-mannose + PAS_chr2-1_0695_M8 -> 2 GDP + PAS_chr2-1_0695_M8_GNG_G1  (Golgi)

5537. PAS chr2-1 0695 M8 GLNG Golgi N linked glycosylation II sec MPOLI complex
   3.6 GDP-D-mannose + PAS_chr2-1_0695_M8_GNG_G1 -> 3.6 GDP + PAS_chr2-1_0695_M8_GNG_G2  (Golgi)

5538. PAS chr2-1 0695 M8 GLNG Golgi N linked glycosylation III sec MPoLII complex
   12 GDP-D-mannose + PAS_chr2-1_0695_M8_GNG_G2 -> 12 GDP + PAS_chr2-1_0695_M8_GNG_G3  (Golgi)

5539. PAS chr2-1 0695 M8 GLNG Golgi N linked glycosylation II sec Mnn2pA complex
   0.4 GDP-D-mannose + PAS_chr2-1_0695_M8_GNG_G3 -> 0.4 GDP + PAS_chr2-1_0695_M8_GNG_G4  (Golgi)

5540. PAS_chr2-1_0695_M8_GNG_G4 Mature
   PAS_chr2-1_0695_M8_GNG_G4 -> PAS_chr2-1_0695_M8_GNG_G4_mature  (Golgi)

5541. PAS chr2-1 0695 M8 GLNG Golgi N linked glycosylation II sec Mnn2pB complex
   0.4 GDP-D-mannose + PAS_chr2-1_0695_M8_GNG_G3 -> 0.4 GDP + PAS_chr2-1_0695_M8_GNG_G4  (Golgi)

5542. PAS chr2-1 0695 M8 GLNG Golgi N linked glycosylation II sec Mnn2pC complex
   0.4 GDP-D-mannose + PAS_chr2-1_0695_M8_GNG_G3 -> 0.4 GDP + PAS_chr2-1_0695_M8_GNG_G4  (Golgi)

5543. PAS_chr2-1_0697 folding into n
   PAS_chr2-1_0697_peptide -> PAS_chr2-1_0697_folding  (nucleus)

5544. PAS_chr2-1_0697 Misfolding
   PAS_chr2-1_0697_folding -> PAS_chr2-1_0697_misfolding  (nucleus)

5545. PAS_chr2-1_0697 Misfolding
   PAS_chr2-1_0697_misfolding -> PAS_chr2-1_0697_subunit  (nucleus)

5546. PAS_chr2-1_0698 folding into m
   PAS_chr2-1_0698_peptide -> PAS_chr2-1_0698_folding  (mitochondrion)

5547. PAS_chr2-1_0698 Misfolding
   PAS_chr2-1_0698_folding -> PAS_chr2-1_0698_misfolding  (mitochondrion)

5548. PAS_chr2-1_0698 Misfolding
   PAS_chr2-1_0698_misfolding -> PAS_chr2-1_0698_subunit  (mitochondrion)

5549. PAS_chr2-1_0716 folding into m
   PAS_chr2-1_0716_peptide -> PAS_chr2-1_0716_folding  (mitochondrion)

5550. PAS_chr2-1_0716 Misfolding
   PAS_chr2-1_0716_folding -> PAS_chr2-1_0716_misfolding  (mitochondrion)

5551. PAS_chr2-1_0716 Misfolding
   PAS_chr2-1_0716_misfolding -> PAS_chr2-1_0716_subunit  (mitochondrion)

5552. PAS_chr2-1_0727_degradation_misfolding_c
   PAS_chr2-1_0727_misfolding -> PAS_chr2-1_0727_subunit  (cytoplasm)

5553. r_PAS_chr2-1_0727_subunit_degradation
   579 H2O + 579 ATP + PAS_chr2-1_0727_subunit -> 579 H+ + 579 Phosphate + 6 L-Glutamine + 17 L-Glutamate + 579 ADP + 12 L-Methionine + 34 L-Serine + 24 L-Alanine + 18 L-Aspartate + 29 Glycine + 17 L-Asparagine + 11 L-Arginine + 3 L-Tryptophan + 41 L-Phenylalanine + 20 L-Lysine + 18 L-Tyrosine + 16 L-Threonine + 7 L-Cysteine + 68 L-Leucine + 8 L-Histidine + 32 L-Valine + 24 L-Proline + 42 L-Isoleucine  (cytoplasm)

5554. PAS chr2-1 0727 M8 GLNG Golgi N linked glycosylation I sec Och1p complex
   3 GDP-D-mannose + PAS_chr2-1_0727_M8 -> 3 GDP + PAS_chr2-1_0727_M8_GNG_G1  (Golgi)

5555. PAS chr2-1 0727 M8 GLNG Golgi N linked glycosylation II sec MPOLI complex
   5.4 GDP-D-mannose + PAS_chr2-1_0727_M8_GNG_G1 -> 5.4 GDP + PAS_chr2-1_0727_M8_GNG_G2  (Golgi)

5556. PAS chr2-1 0727 M8 GLNG Golgi N linked glycosylation III sec MPoLII complex
   18 GDP-D-mannose + PAS_chr2-1_0727_M8_GNG_G2 -> 18 GDP + PAS_chr2-1_0727_M8_GNG_G3  (Golgi)

5557. PAS chr2-1 0727 M8 GLNG Golgi N linked glycosylation II sec Mnn2pA complex
   0.6 GDP-D-mannose + PAS_chr2-1_0727_M8_GNG_G3 -> 0.6 GDP + PAS_chr2-1_0727_M8_GNG_G4  (Golgi)

5558. PAS_chr2-1_0727_M8_GNG_G4 Mature
   PAS_chr2-1_0727_M8_GNG_G4 -> PAS_chr2-1_0727_M8_GNG_G4_mature  (Golgi)

5559. PAS chr2-1 0727 M8 GLNG Golgi N linked glycosylation II sec Mnn2pB complex
   0.6 GDP-D-mannose + PAS_chr2-1_0727_M8_GNG_G3 -> 0.6 GDP + PAS_chr2-1_0727_M8_GNG_G4  (Golgi)

5560. PAS chr2-1 0727 M8 GLNG Golgi N linked glycosylation II sec Mnn2pC complex
   0.6 GDP-D-mannose + PAS_chr2-1_0727_M8_GNG_G3 -> 0.6 GDP + PAS_chr2-1_0727_M8_GNG_G4  (Golgi)

5561. PAS_chr2-1_0739_degradation_misfolding_c
   PAS_chr2-1_0739_misfolding -> PAS_chr2-1_0739_subunit  (cytoplasm)

5562. r_PAS_chr2-1_0739_subunit_degradation
   1316 H2O + 1316 ATP + PAS_chr2-1_0739_subunit -> 1316 H+ + 1316 Phosphate + 37 L-Glutamine + 64 L-Glutamate + 1316 ADP + 16 L-Methionine + 118 L-Serine + 47 L-Alanine + 62 L-Aspartate + 41 Glycine + 68 L-Asparagine + 45 L-Arginine + 13 L-Tryptophan + 48 L-Phenylalanine + 60 L-Lysine + 34 L-Tyrosine + 50 L-Threonine + 13 L-Cysteine + 96 L-Leucine + 25 L-Histidine + 69 L-Valine + 41 L-Proline + 67 L-Isoleucine  (cytoplasm)

5563. PAS chr2-1 0739 M8 GLNG Golgi N linked glycosylation I sec Och1p complex
   4 GDP-D-mannose + PAS_chr2-1_0739_M8 -> 4 GDP + PAS_chr2-1_0739_M8_GNG_G1  (Golgi)

5564. PAS chr2-1 0739 M8 GLNG Golgi N linked glycosylation II sec MPOLI complex
   7.2 GDP-D-mannose + PAS_chr2-1_0739_M8_GNG_G1 -> 7.2 GDP + PAS_chr2-1_0739_M8_GNG_G2  (Golgi)

5565. PAS chr2-1 0739 M8 GLNG Golgi N linked glycosylation III sec MPoLII complex
   24 GDP-D-mannose + PAS_chr2-1_0739_M8_GNG_G2 -> 24 GDP + PAS_chr2-1_0739_M8_GNG_G3  (Golgi)

5566. PAS chr2-1 0739 M8 GLNG Golgi N linked glycosylation II sec Mnn2pA complex
   0.8 GDP-D-mannose + PAS_chr2-1_0739_M8_GNG_G3 -> 0.8 GDP + PAS_chr2-1_0739_M8_GNG_G4  (Golgi)

5567. PAS_chr2-1_0739_M8_GNG_G4 Mature
   PAS_chr2-1_0739_M8_GNG_G4 -> PAS_chr2-1_0739_M8_GNG_G4_mature  (Golgi)

5568. PAS chr2-1 0739 M8 GLNG Golgi N linked glycosylation II sec Mnn2pB complex
   0.8 GDP-D-mannose + PAS_chr2-1_0739_M8_GNG_G3 -> 0.8 GDP + PAS_chr2-1_0739_M8_GNG_G4  (Golgi)

5569. PAS chr2-1 0739 M8 GLNG Golgi N linked glycosylation II sec Mnn2pC complex
   0.8 GDP-D-mannose + PAS_chr2-1_0739_M8_GNG_G3 -> 0.8 GDP + PAS_chr2-1_0739_M8_GNG_G4  (Golgi)

5570. PAS_chr2-1_0751_degradation_misfolding_c
   PAS_chr2-1_0751_misfolding -> PAS_chr2-1_0751_subunit  (cytoplasm)

5571. r_PAS_chr2-1_0751_subunit_degradation
   55 H2O + 55 ATP + PAS_chr2-1_0751_subunit -> 55 H+ + 55 Phosphate + 2 L-Glutamate + 55 ADP + 2 L-Methionine + 2 L-Serine + 5 L-Alanine + 3 L-Aspartate + 3 Glycine + 4 L-Asparagine + 3 L-Arginine + 2 L-Phenylalanine + 3 L-Lysine + 2 L-Tyrosine + L-Threonine + 2 L-Leucine + L-Histidine + L-Valine + 3 L-Proline + 5 L-Isoleucine  (cytoplasm)

5572. PAS chr2-1 0751 M8 GLNG Golgi N linked glycosylation I sec Och1p complex
   GDP-D-mannose + PAS_chr2-1_0751_M8 -> GDP + PAS_chr2-1_0751_M8_GNG_G1  (Golgi)

5573. PAS chr2-1 0751 M8 GLNG Golgi N linked glycosylation II sec MPOLI complex
   1.8 GDP-D-mannose + PAS_chr2-1_0751_M8_GNG_G1 -> 1.8 GDP + PAS_chr2-1_0751_M8_GNG_G2  (Golgi)

5574. PAS chr2-1 0751 M8 GLNG Golgi N linked glycosylation III sec MPoLII complex
   6 GDP-D-mannose + PAS_chr2-1_0751_M8_GNG_G2 -> 6 GDP + PAS_chr2-1_0751_M8_GNG_G3  (Golgi)

5575. PAS chr2-1 0751 M8 GLNG Golgi N linked glycosylation II sec Mnn2pA complex
   0.2 GDP-D-mannose + PAS_chr2-1_0751_M8_GNG_G3 -> 0.2 GDP + PAS_chr2-1_0751_M8_GNG_G4  (Golgi)

5576. PAS_chr2-1_0751_M8_GNG_G4 Mature
   PAS_chr2-1_0751_M8_GNG_G4 -> PAS_chr2-1_0751_M8_GNG_G4_mature  (Golgi)

5577. PAS chr2-1 0751 M8 GLNG Golgi N linked glycosylation II sec Mnn2pB complex
   0.2 GDP-D-mannose + PAS_chr2-1_0751_M8_GNG_G3 -> 0.2 GDP + PAS_chr2-1_0751_M8_GNG_G4  (Golgi)

5578. PAS chr2-1 0751 M8 GLNG Golgi N linked glycosylation II sec Mnn2pC complex
   0.2 GDP-D-mannose + PAS_chr2-1_0751_M8_GNG_G3 -> 0.2 GDP + PAS_chr2-1_0751_M8_GNG_G4  (Golgi)

5579. PAS_chr2-1_0753_DSB_PDI_BIP_NEFS_complex Formation of folding complex with Kar2ATP and disulfide bond formation
   13.35 ATP + 13.35 H2O + PAS_chr2-1_0753 -> 13.35 ADP + 13.35 Phosphate + 13.35 H+ + PAS_chr2-1_0753_Kar2ATPcplx  (endoplasmic reticulum)

5580. PAS_chr2-1_0753_degradation_misfolding_c
   PAS_chr2-1_0753_misfolding -> PAS_chr2-1_0753_subunit  (cytoplasm)

5581. r_PAS_chr2-1_0753_subunit_degradation
   666 H2O + 666 ATP + PAS_chr2-1_0753_subunit -> 666 H+ + 666 Phosphate + 16 L-Glutamine + 31 L-Glutamate + 666 ADP + 10 L-Methionine + 33 L-Serine + 21 L-Alanine + 33 L-Aspartate + 32 Glycine + 29 L-Asparagine + 23 L-Arginine + 13 L-Tryptophan + 27 L-Phenylalanine + 35 L-Lysine + 27 L-Tyrosine + 34 L-Threonine + 3 L-Cysteine + 46 L-Leucine + 18 L-Histidine + 38 L-Valine + 20 L-Proline + 25 L-Isoleucine  (cytoplasm)

5582. PAS chr2-1 0753 DSB M8 GLNG Golgi N linked glycosylation I sec Och1p complex
   2 GDP-D-mannose + PAS_chr2-1_0753_DSB_M8 -> 2 GDP + PAS_chr2-1_0753_DSB_M8_GNG_G1  (Golgi)

5583. PAS chr2-1 0753 DSB M8 GLNG Golgi N linked glycosylation II sec MPOLI complex
   3.6 GDP-D-mannose + PAS_chr2-1_0753_DSB_M8_GNG_G1 -> 3.6 GDP + PAS_chr2-1_0753_DSB_M8_GNG_G2  (Golgi)

5584. PAS chr2-1 0753 DSB M8 GLNG Golgi N linked glycosylation III sec MPoLII complex
   12 GDP-D-mannose + PAS_chr2-1_0753_DSB_M8_GNG_G2 -> 12 GDP + PAS_chr2-1_0753_DSB_M8_GNG_G3  (Golgi)

5585. PAS chr2-1 0753 DSB M8 GLNG Golgi N linked glycosylation II sec Mnn2pA complex
   0.4 GDP-D-mannose + PAS_chr2-1_0753_DSB_M8_GNG_G3 -> 0.4 GDP + PAS_chr2-1_0753_DSB_M8_GNG_G4  (Golgi)

5586. PAS_chr2-1_0753_DSB_M8_GNG_G4 Mature
   PAS_chr2-1_0753_DSB_M8_GNG_G4 -> PAS_chr2-1_0753_DSB_M8_GNG_G4_mature  (Golgi)

5587. PAS chr2-1 0753 DSB M8 GLNG Golgi N linked glycosylation II sec Mnn2pB complex
   0.4 GDP-D-mannose + PAS_chr2-1_0753_DSB_M8_GNG_G3 -> 0.4 GDP + PAS_chr2-1_0753_DSB_M8_GNG_G4  (Golgi)

5588. PAS chr2-1 0753 DSB M8 GLNG Golgi N linked glycosylation II sec Mnn2pC complex
   0.4 GDP-D-mannose + PAS_chr2-1_0753_DSB_M8_GNG_G3 -> 0.4 GDP + PAS_chr2-1_0753_DSB_M8_GNG_G4  (Golgi)

5589. PAS_chr2-1_0756 folding into vm
   PAS_chr2-1_0756_peptide -> PAS_chr2-1_0756_folding  (vacuolar membrane)

5590. PAS_chr2-1_0756 Misfolding
   PAS_chr2-1_0756_folding -> PAS_chr2-1_0756_misfolding  (vacuolar membrane)

5591. PAS_chr2-1_0756 Misfolding
   PAS_chr2-1_0756_misfolding -> PAS_chr2-1_0756_subunit  (vacuolar membrane)

5592. PAS_chr2-1_0759_degradation_misfolding_c
   PAS_chr2-1_0759_misfolding -> PAS_chr2-1_0759_subunit  (cytoplasm)

5593. r_PAS_chr2-1_0759_subunit_degradation
   557 H2O + 557 ATP + PAS_chr2-1_0759_subunit -> 557 H+ + 557 Phosphate + 18 L-Glutamine + 17 L-Glutamate + 557 ADP + 12 L-Methionine + 34 L-Serine + 20 L-Alanine + 22 L-Aspartate + 17 Glycine + 20 L-Asparagine + 12 L-Arginine + 5 L-Tryptophan + 28 L-Phenylalanine + 31 L-Lysine + 14 L-Tyrosine + 18 L-Threonine + 10 L-Cysteine + 62 L-Leucine + 10 L-Histidine + 29 L-Valine + 19 L-Proline + 32 L-Isoleucine  (cytoplasm)

5594. PAS chr2-1 0759 M8 GLNG Golgi N linked glycosylation I sec Och1p complex
   3 GDP-D-mannose + PAS_chr2-1_0759_M8 -> 3 GDP + PAS_chr2-1_0759_M8_GNG_G1  (Golgi)

5595. PAS chr2-1 0759 M8 GLNG Golgi N linked glycosylation II sec MPOLI complex
   5.4 GDP-D-mannose + PAS_chr2-1_0759_M8_GNG_G1 -> 5.4 GDP + PAS_chr2-1_0759_M8_GNG_G2  (Golgi)

5596. PAS chr2-1 0759 M8 GLNG Golgi N linked glycosylation III sec MPoLII complex
   18 GDP-D-mannose + PAS_chr2-1_0759_M8_GNG_G2 -> 18 GDP + PAS_chr2-1_0759_M8_GNG_G3  (Golgi)

5597. PAS chr2-1 0759 M8 GLNG Golgi N linked glycosylation II sec Mnn2pA complex
   0.6 GDP-D-mannose + PAS_chr2-1_0759_M8_GNG_G3 -> 0.6 GDP + PAS_chr2-1_0759_M8_GNG_G4  (Golgi)

5598. PAS_chr2-1_0759_M8_GNG_G4 Mature
   PAS_chr2-1_0759_M8_GNG_G4 -> PAS_chr2-1_0759_M8_GNG_G4_mature  (Golgi)

5599. PAS chr2-1 0759 M8 GLNG Golgi N linked glycosylation II sec Mnn2pB complex
   0.6 GDP-D-mannose + PAS_chr2-1_0759_M8_GNG_G3 -> 0.6 GDP + PAS_chr2-1_0759_M8_GNG_G4  (Golgi)

5600. PAS chr2-1 0759 M8 GLNG Golgi N linked glycosylation II sec Mnn2pC complex
   0.6 GDP-D-mannose + PAS_chr2-1_0759_M8_GNG_G3 -> 0.6 GDP + PAS_chr2-1_0759_M8_GNG_G4  (Golgi)

5601. PAS_chr2-1_0760 folding into m
   PAS_chr2-1_0760_peptide -> PAS_chr2-1_0760_folding  (mitochondrion)

5602. PAS_chr2-1_0760 Misfolding
   PAS_chr2-1_0760_folding -> PAS_chr2-1_0760_misfolding  (mitochondrion)

5603. PAS_chr2-1_0760 Misfolding
   PAS_chr2-1_0760_misfolding -> PAS_chr2-1_0760_subunit  (mitochondrion)

5604. PAS_chr2-1_0763 folding into m
   PAS_chr2-1_0763_peptide -> PAS_chr2-1_0763_folding  (mitochondrion)

5605. PAS_chr2-1_0763 Misfolding
   PAS_chr2-1_0763_folding -> PAS_chr2-1_0763_misfolding  (mitochondrion)

5606. PAS_chr2-1_0763 Misfolding
   PAS_chr2-1_0763_misfolding -> PAS_chr2-1_0763_subunit  (mitochondrion)

5607. PAS_chr2-1_0776 folding into p
   PAS_chr2-1_0776_peptide -> PAS_chr2-1_0776_folding  (peroxisome)

5608. PAS_chr2-1_0776 Misfolding
   PAS_chr2-1_0776_folding -> PAS_chr2-1_0776_misfolding  (peroxisome)

5609. PAS_chr2-1_0776 Misfolding
   PAS_chr2-1_0776_misfolding -> PAS_chr2-1_0776_subunit  (peroxisome)

5610. PAS_chr2-1_0778_degradation_misfolding_c
   PAS_chr2-1_0778_misfolding -> PAS_chr2-1_0778_subunit  (cytoplasm)

5611. r_PAS_chr2-1_0778_subunit_degradation
   1149 H2O + 1149 ATP + PAS_chr2-1_0778_subunit -> 1149 H+ + 1149 Phosphate + 26 L-Glutamine + 56 L-Glutamate + 1149 ADP + 16 L-Methionine + 82 L-Serine + 32 L-Alanine + 60 L-Aspartate + 51 Glycine + 45 L-Asparagine + 39 L-Arginine + 20 L-Tryptophan + 50 L-Phenylalanine + 49 L-Lysine + 46 L-Tyrosine + 51 L-Threonine + 8 L-Cysteine + 78 L-Leucine + 27 L-Histidine + 47 L-Valine + 44 L-Proline + 58 L-Isoleucine  (cytoplasm)

5612. PAS chr2-1 0778 M8 GLNG Golgi N linked glycosylation I sec Och1p complex
   GDP-D-mannose + PAS_chr2-1_0778_M8 -> GDP + PAS_chr2-1_0778_M8_GNG_G1  (Golgi)

5613. PAS chr2-1 0778 M8 GLNG Golgi N linked glycosylation II sec MPOLI complex
   1.8 GDP-D-mannose + PAS_chr2-1_0778_M8_GNG_G1 -> 1.8 GDP + PAS_chr2-1_0778_M8_GNG_G2  (Golgi)

5614. PAS chr2-1 0778 M8 GLNG Golgi N linked glycosylation III sec MPoLII complex
   6 GDP-D-mannose + PAS_chr2-1_0778_M8_GNG_G2 -> 6 GDP + PAS_chr2-1_0778_M8_GNG_G3  (Golgi)

5615. PAS chr2-1 0778 M8 GLNG Golgi N linked glycosylation II sec Mnn2pA complex
   0.2 GDP-D-mannose + PAS_chr2-1_0778_M8_GNG_G3 -> 0.2 GDP + PAS_chr2-1_0778_M8_GNG_G4  (Golgi)

5616. PAS_chr2-1_0778_M8_GNG_G4 Mature
   PAS_chr2-1_0778_M8_GNG_G4 -> PAS_chr2-1_0778_M8_GNG_G4_mature  (Golgi)

5617. PAS chr2-1 0778 M8 GLNG Golgi N linked glycosylation II sec Mnn2pB complex
   0.2 GDP-D-mannose + PAS_chr2-1_0778_M8_GNG_G3 -> 0.2 GDP + PAS_chr2-1_0778_M8_GNG_G4  (Golgi)

5618. PAS chr2-1 0778 M8 GLNG Golgi N linked glycosylation II sec Mnn2pC complex
   0.2 GDP-D-mannose + PAS_chr2-1_0778_M8_GNG_G3 -> 0.2 GDP + PAS_chr2-1_0778_M8_GNG_G4  (Golgi)

5619. PAS_chr2-1_0786 folding into m
   PAS_chr2-1_0786_peptide -> PAS_chr2-1_0786_folding  (mitochondrion)

5620. PAS_chr2-1_0786 Misfolding
   PAS_chr2-1_0786_folding -> PAS_chr2-1_0786_misfolding  (mitochondrion)

5621. PAS_chr2-1_0786 Misfolding
   PAS_chr2-1_0786_misfolding -> PAS_chr2-1_0786_subunit  (mitochondrion)

5622. PAS_chr2-1_0787_degradation_misfolding_c
   PAS_chr2-1_0787_misfolding -> PAS_chr2-1_0787_subunit  (cytoplasm)

5623. r_PAS_chr2-1_0787_subunit_degradation
   791 H2O + 791 ATP + PAS_chr2-1_0787_subunit -> 791 H+ + 791 Phosphate + 23 L-Glutamine + 42 L-Glutamate + 791 ADP + 13 L-Methionine + 27 L-Serine + 32 L-Alanine + 54 L-Aspartate + 40 Glycine + 47 L-Asparagine + 14 L-Arginine + 10 L-Tryptophan + 33 L-Phenylalanine + 17 L-Lysine + 30 L-Tyrosine + 42 L-Threonine + 5 L-Cysteine + 49 L-Leucine + 17 L-Histidine + 51 L-Valine + 34 L-Proline + 30 L-Isoleucine  (cytoplasm)

5624. PAS chr2-1 0787 OG M1 M8 GLNG Golgi N linked glycosylation I sec Och1p complex
   8 GDP-D-mannose + PAS_chr2-1_0787_OG_M1_M8 -> 8 GDP + PAS_chr2-1_0787_OG_M1_M8_GNG_G1  (Golgi)

5625. PAS chr2-1 0787 OG M1 M8 GLNG Golgi N linked glycosylation II sec MPOLI complex
   14.4 GDP-D-mannose + PAS_chr2-1_0787_OG_M1_M8_GNG_G1 -> 14.4 GDP + PAS_chr2-1_0787_OG_M1_M8_GNG_G2  (Golgi)

5626. PAS chr2-1 0787 OG M1 M8 GLNG Golgi N linked glycosylation III sec MPoLII complex
   48 GDP-D-mannose + PAS_chr2-1_0787_OG_M1_M8_GNG_G2 -> 48 GDP + PAS_chr2-1_0787_OG_M1_M8_GNG_G3  (Golgi)

5627. PAS chr2-1 0787 OG M1 M8 GLNG Golgi N linked glycosylation II sec Mnn2pA complex
   1.6 GDP-D-mannose + PAS_chr2-1_0787_OG_M1_M8_GNG_G3 -> 1.6 GDP + PAS_chr2-1_0787_OG_M1_M8_GNG_G4  (Golgi)

5628. PAS chr2-1 0787 OG M1 M8 GNG G4 GLOG Golgi O linked manosylation I sec KTR complex
   2 GDP-D-mannose + PAS_chr2-1_0787_OG_M1_M8_GNG_G4 -> 2 GDP + PAS_chr2-1_0787_OG_M1_M8_GNG_G4_GOG_G1  (Golgi)

5629. PAS_chr2-1_0787_OG_M1_M8_GNG_G4_GOG_G1 Mature
   PAS_chr2-1_0787_OG_M1_M8_GNG_G4_GOG_G1 -> PAS_chr2-1_0787_OG_M1_M8_GNG_G4_GOG_G1_mature  (Golgi)

5630. PAS chr2-1 0787 OG M1 M8 GLNG Golgi N linked glycosylation II sec Mnn2pB complex
   1.6 GDP-D-mannose + PAS_chr2-1_0787_OG_M1_M8_GNG_G3 -> 1.6 GDP + PAS_chr2-1_0787_OG_M1_M8_GNG_G4  (Golgi)

5631. PAS chr2-1 0787 OG M1 M8 GLNG Golgi N linked glycosylation II sec Mnn2pC complex
   1.6 GDP-D-mannose + PAS_chr2-1_0787_OG_M1_M8_GNG_G3 -> 1.6 GDP + PAS_chr2-1_0787_OG_M1_M8_GNG_G4  (Golgi)

5632. PAS_chr2-1_0794_DSB_PDI_BIP_NEFS_complex Formation of folding complex with Kar2ATP and disulfide bond formation
   8.45 ATP + 8.45 H2O + PAS_chr2-1_0794 -> 8.45 ADP + 8.45 Phosphate + 8.45 H+ + PAS_chr2-1_0794_Kar2ATPcplx  (endoplasmic reticulum)

5633. PAS chr2-1 0794 DSB ERAD sec Dsk2p Rad23p Uba1p complex
   PAS_chr2-1_0794_DSB_misf_G6 -> PAS_chr2-1_0794_misfolding  (cytoplasm)

5634. PAS_chr2-1_0794_degradation_misfolding_c
   PAS_chr2-1_0794_misfolding -> PAS_chr2-1_0794_subunit  (cytoplasm)

5635. r_PAS_chr2-1_0794_subunit_degradation
   439 H2O + 439 ATP + PAS_chr2-1_0794_subunit -> 439 H+ + 439 Phosphate + 5 L-Glutamine + 17 L-Glutamate + 439 ADP + 8 L-Methionine + 32 L-Serine + 23 L-Alanine + 22 L-Aspartate + 21 Glycine + 16 L-Asparagine + 15 L-Arginine + 5 L-Tryptophan + 17 L-Phenylalanine + 24 L-Lysine + 13 L-Tyrosine + 15 L-Threonine + 5 L-Cysteine + 42 L-Leucine + 5 L-Histidine + 17 L-Valine + 16 L-Proline + 21 L-Isoleucine  (cytoplasm)

5636. PAS_chr2-1_0794_DSB Mature
   PAS_chr2-1_0794_DSB -> PAS_chr2-1_0794_DSB_mature  (Golgi)

5637. PAS_chr2-1_0807_degradation_misfolding_c
   PAS_chr2-1_0807_misfolding -> PAS_chr2-1_0807_subunit  (cytoplasm)

5638. r_PAS_chr2-1_0807_subunit_degradation
   2085 H2O + 2085 ATP + PAS_chr2-1_0807_subunit -> 2085 H+ + 2085 Phosphate + 55 L-Glutamine + 108 L-Glutamate + 2085 ADP + 38 L-Methionine + 148 L-Serine + 80 L-Alanine + 90 L-Aspartate + 86 Glycine + 76 L-Asparagine + 74 L-Arginine + 18 L-Tryptophan + 64 L-Phenylalanine + 117 L-Lysine + 62 L-Tyrosine + 113 L-Threonine + 19 L-Cysteine + 163 L-Leucine + 22 L-Histidine + 101 L-Valine + 60 L-Proline + 111 L-Isoleucine  (cytoplasm)

5639. PAS chr2-1 0807 M8 GLNG Golgi N linked glycosylation I sec Och1p complex
   2 GDP-D-mannose + PAS_chr2-1_0807_M8 -> 2 GDP + PAS_chr2-1_0807_M8_GNG_G1  (Golgi)

5640. PAS chr2-1 0807 M8 GLNG Golgi N linked glycosylation II sec MPOLI complex
   3.6 GDP-D-mannose + PAS_chr2-1_0807_M8_GNG_G1 -> 3.6 GDP + PAS_chr2-1_0807_M8_GNG_G2  (Golgi)

5641. PAS chr2-1 0807 M8 GLNG Golgi N linked glycosylation III sec MPoLII complex
   12 GDP-D-mannose + PAS_chr2-1_0807_M8_GNG_G2 -> 12 GDP + PAS_chr2-1_0807_M8_GNG_G3  (Golgi)

5642. PAS chr2-1 0807 M8 GLNG Golgi N linked glycosylation II sec Mnn2pA complex
   0.4 GDP-D-mannose + PAS_chr2-1_0807_M8_GNG_G3 -> 0.4 GDP + PAS_chr2-1_0807_M8_GNG_G4  (Golgi)

5643. PAS_chr2-1_0807_M8_GNG_G4 Mature
   PAS_chr2-1_0807_M8_GNG_G4 -> PAS_chr2-1_0807_M8_GNG_G4_mature  (Golgi)

5644. PAS chr2-1 0807 M8 GLNG Golgi N linked glycosylation II sec Mnn2pB complex
   0.4 GDP-D-mannose + PAS_chr2-1_0807_M8_GNG_G3 -> 0.4 GDP + PAS_chr2-1_0807_M8_GNG_G4  (Golgi)

5645. PAS chr2-1 0807 M8 GLNG Golgi N linked glycosylation II sec Mnn2pC complex
   0.4 GDP-D-mannose + PAS_chr2-1_0807_M8_GNG_G3 -> 0.4 GDP + PAS_chr2-1_0807_M8_GNG_G4  (Golgi)

5646. PAS_chr2-1_0813 folding into vm
   PAS_chr2-1_0813_peptide -> PAS_chr2-1_0813_folding  (vacuolar membrane)

5647. PAS_chr2-1_0813 Misfolding
   PAS_chr2-1_0813_folding -> PAS_chr2-1_0813_misfolding  (vacuolar membrane)

5648. PAS_chr2-1_0813 Misfolding
   PAS_chr2-1_0813_misfolding -> PAS_chr2-1_0813_subunit  (vacuolar membrane)

5649. PAS_chr2-1_0850_DSB_PDI_BIP_NEFS_complex Formation of folding complex with Kar2ATP and disulfide bond formation
   5.35 ATP + 5.35 H2O + PAS_chr2-1_0850 -> 5.35 ADP + 5.35 Phosphate + 5.35 H+ + PAS_chr2-1_0850_Kar2ATPcplx  (endoplasmic reticulum)

5650. PAS chr2-1 0850 DSB ERAD sec Dsk2p Rad23p Uba1p complex
   PAS_chr2-1_0850_DSB_misf_G6 -> PAS_chr2-1_0850_misfolding  (cytoplasm)

5651. PAS_chr2-1_0850_degradation_misfolding_c
   PAS_chr2-1_0850_misfolding -> PAS_chr2-1_0850_subunit  (cytoplasm)

5652. r_PAS_chr2-1_0850_subunit_degradation
   278 H2O + 278 ATP + PAS_chr2-1_0850_subunit -> 278 H+ + 278 Phosphate + 4 L-Glutamine + 10 L-Glutamate + 278 ADP + 6 L-Methionine + 19 L-Serine + 18 L-Alanine + 16 L-Aspartate + 17 Glycine + 8 L-Asparagine + 12 L-Arginine + 3 L-Tryptophan + 9 L-Phenylalanine + 13 L-Lysine + 5 L-Tyrosine + 10 L-Threonine + 4 L-Cysteine + 19 L-Leucine + 5 L-Histidine + 14 L-Valine + 11 L-Proline + 12 L-Isoleucine  (cytoplasm)

5653. PAS_chr2-1_0850_DSB Mature
   PAS_chr2-1_0850_DSB -> PAS_chr2-1_0850_DSB_mature  (Golgi)

5654. PAS_chr2-1_0853 folding into m
   PAS_chr2-1_0853_peptide -> PAS_chr2-1_0853_folding  (mitochondrion)

5655. PAS_chr2-1_0853 Misfolding
   PAS_chr2-1_0853_folding -> PAS_chr2-1_0853_misfolding  (mitochondrion)

5656. PAS_chr2-1_0853 Misfolding
   PAS_chr2-1_0853_misfolding -> PAS_chr2-1_0853_subunit  (mitochondrion)

5657. PAS_chr2-1_0856 folding into m
   PAS_chr2-1_0856_peptide -> PAS_chr2-1_0856_folding  (mitochondrion)

5658. PAS_chr2-1_0856 Misfolding
   PAS_chr2-1_0856_folding -> PAS_chr2-1_0856_misfolding  (mitochondrion)

5659. PAS_chr2-1_0856 Misfolding
   PAS_chr2-1_0856_misfolding -> PAS_chr2-1_0856_subunit  (mitochondrion)

5660. PAS_chr2-1_0862 folding into m
   PAS_chr2-1_0862_peptide -> PAS_chr2-1_0862_folding  (mitochondrion)

5661. PAS_chr2-1_0862 Misfolding
   PAS_chr2-1_0862_folding -> PAS_chr2-1_0862_misfolding  (mitochondrion)

5662. PAS_chr2-1_0862 Misfolding
   PAS_chr2-1_0862_misfolding -> PAS_chr2-1_0862_subunit  (mitochondrion)

5663. PAS_chr2-1_0864 folding into m
   PAS_chr2-1_0864_peptide -> PAS_chr2-1_0864_folding  (mitochondrion)

5664. PAS_chr2-1_0864 Misfolding
   PAS_chr2-1_0864_folding -> PAS_chr2-1_0864_misfolding  (mitochondrion)

5665. PAS_chr2-1_0864 Misfolding
   PAS_chr2-1_0864_misfolding -> PAS_chr2-1_0864_subunit  (mitochondrion)

5666. PAS_chr2-1_0868 folding into n
   PAS_chr2-1_0868_peptide -> PAS_chr2-1_0868_folding  (nucleus)

5667. PAS_chr2-1_0868 Misfolding
   PAS_chr2-1_0868_folding -> PAS_chr2-1_0868_misfolding  (nucleus)

5668. PAS_chr2-1_0868 Misfolding
   PAS_chr2-1_0868_misfolding -> PAS_chr2-1_0868_subunit  (nucleus)

5669. PAS_chr2-1_0878_degradation_misfolding_c
   PAS_chr2-1_0878_misfolding -> PAS_chr2-1_0878_subunit  (cytoplasm)

5670. r_PAS_chr2-1_0878_subunit_degradation
   820 H2O + 820 ATP + PAS_chr2-1_0878_subunit -> 820 H+ + 820 Phosphate + 18 L-Glutamine + 34 L-Glutamate + 820 ADP + 17 L-Methionine + 53 L-Serine + 42 L-Alanine + 46 L-Aspartate + 47 Glycine + 34 L-Asparagine + 23 L-Arginine + 13 L-Tryptophan + 31 L-Phenylalanine + 44 L-Lysine + 22 L-Tyrosine + 28 L-Threonine + 5 L-Cysteine + 58 L-Leucine + 13 L-Histidine + 39 L-Valine + 26 L-Proline + 39 L-Isoleucine  (cytoplasm)

5671. PAS chr2-1 0878 M8 GLNG Golgi N linked glycosylation I sec Och1p complex
   2 GDP-D-mannose + PAS_chr2-1_0878_M8 -> 2 GDP + PAS_chr2-1_0878_M8_GNG_G1  (Golgi)

5672. PAS chr2-1 0878 M8 GLNG Golgi N linked glycosylation II sec MPOLI complex
   3.6 GDP-D-mannose + PAS_chr2-1_0878_M8_GNG_G1 -> 3.6 GDP + PAS_chr2-1_0878_M8_GNG_G2  (Golgi)

5673. PAS chr2-1 0878 M8 GLNG Golgi N linked glycosylation III sec MPoLII complex
   12 GDP-D-mannose + PAS_chr2-1_0878_M8_GNG_G2 -> 12 GDP + PAS_chr2-1_0878_M8_GNG_G3  (Golgi)

5674. PAS chr2-1 0878 M8 GLNG Golgi N linked glycosylation II sec Mnn2pA complex
   0.4 GDP-D-mannose + PAS_chr2-1_0878_M8_GNG_G3 -> 0.4 GDP + PAS_chr2-1_0878_M8_GNG_G4  (Golgi)

5675. PAS_chr2-1_0878_M8_GNG_G4 Mature
   PAS_chr2-1_0878_M8_GNG_G4 -> PAS_chr2-1_0878_M8_GNG_G4_mature  (Golgi)

5676. PAS chr2-1 0878 M8 GLNG Golgi N linked glycosylation II sec Mnn2pB complex
   0.4 GDP-D-mannose + PAS_chr2-1_0878_M8_GNG_G3 -> 0.4 GDP + PAS_chr2-1_0878_M8_GNG_G4  (Golgi)

5677. PAS chr2-1 0878 M8 GLNG Golgi N linked glycosylation II sec Mnn2pC complex
   0.4 GDP-D-mannose + PAS_chr2-1_0878_M8_GNG_G3 -> 0.4 GDP + PAS_chr2-1_0878_M8_GNG_G4  (Golgi)

5678. PAS chr2-2 0009 ERAD misfold sec Kar2p complex
   13 ATP + 13 H2O + PAS_chr2-2_0009 -> 13 ADP + 13 Phosphate + 13 H+ + PAS_chr2-2_0009_misf  (endoplasmic reticulum)

5679. PAS_chr2-2_0009_ERAD2B
   PAS_chr2-2_0009_misf -> PAS_chr2-2_0009_misf_G1  (endoplasmic reticulum)

5680. PAS_chr2-2_0009_ER no real function3
   PAS_chr2-2_0009_misf_G1 -> PAS_chr2-2_0009_misf_G2  (endoplasmic reticulum)

5681. PAS_chr2-2_0009_ER no real function4
   PAS_chr2-2_0009_misf_G2 -> PAS_chr2-2_0009_misf_G3  (endoplasmic reticulum)

5682. PAS chr2-2 0009 GPImisfoldII
   PAS_chr2-2_0009_misf_G3 -> PAS_chr2-2_0009_misf_G4  (endoplasmic reticulum)

5683. PAS_chr2-2_0009_Survaliancecplx formation of misfoled protein_Yos9p_Hrd3p_Hrd1p_Usa1p_Der1p
   PAS_chr2-2_0009_misf_G4 -> PAS_chr2-2_0009_misf_G5  (endoplasmic reticulum)

5684. PAS_chr2-2_0009_cycle_accumulation
   PAS_chr2-2_0009_misf -> PAS_chr2-2_0009_misf2  (endoplasmic reticulum)

5685. PAS chr2-2 0009 cycle accumulation sec acc kar2p complex
   130 ATP + 130 H2O + PAS_chr2-2_0009_misf2 -> 130 ADP + 130 Phosphate + 130 H+ + PAS_chr2-2_0009_misfolding_acc  (endoplasmic reticulum)

5686. PAS chr2-2 0009 ERAD sec Dsk2p Rad23p Uba1p complex
   PAS_chr2-2_0009_misf_G6 -> PAS_chr2-2_0009_misfolding  (cytoplasm)

5687. PAS_chr2-2_0009_degradation_misfolding_c
   PAS_chr2-2_0009_misfolding -> PAS_chr2-2_0009_subunit  (cytoplasm)

5688. r_PAS_chr2-2_0009_subunit_degradation
   677 H2O + 677 ATP + PAS_chr2-2_0009_subunit -> 677 H+ + 677 Phosphate + 21 L-Glutamine + 35 L-Glutamate + 677 ADP + 19 L-Methionine + 30 L-Serine + 32 L-Alanine + 29 L-Aspartate + 33 Glycine + 20 L-Asparagine + 21 L-Arginine + 22 L-Tryptophan + 24 L-Phenylalanine + 20 L-Lysine + 16 L-Tyrosine + 33 L-Threonine + 6 L-Cysteine + 44 L-Leucine + 8 L-Histidine + 45 L-Valine + 18 L-Proline + 46 L-Isoleucine  (cytoplasm)

5689. PAS_chr2-2_0009_COPII_TransM_ERGL1B_sec_Sec12p_Sar1p_Sec23p_Sec24p_Bet1p_Bos1p_complex Pre budding complex forming for soluble proteins
   H2O + GTP + PAS_chr2-2_0009 -> Phosphate + H+ + GDP + PAS_chr2-2_0009_COP_coated  (endoplasmic reticulum)

5690. PAS_chr2-2_0009_COPII_TransM_ERGL1B_sec_Sec12p_Sar1p_Shl23p_Lst1p_Bet1p_Bos1p_complex Pre budding complex forming for soluble proteins
   H2O + GTP + PAS_chr2-2_0009 -> Phosphate + H+ + GDP + PAS_chr2-2_0009_COP_coated  (endoplasmic reticulum)

5691. PAS_chr2-2_0009 Mature
   PAS_chr2-2_0009 -> PAS_chr2-2_0009_mature  (Golgi)

5692. PAS_chr2-2_0017_degradation_misfolding_c
   PAS_chr2-2_0017_misfolding -> PAS_chr2-2_0017_subunit  (cytoplasm)

5693. r_PAS_chr2-2_0017_subunit_degradation
   824 H2O + 824 ATP + PAS_chr2-2_0017_subunit -> 824 H+ + 824 Phosphate + 22 L-Glutamine + 46 L-Glutamate + 824 ADP + 13 L-Methionine + 68 L-Serine + 28 L-Alanine + 54 L-Aspartate + 45 Glycine + 39 L-Asparagine + 21 L-Arginine + 6 L-Tryptophan + 29 L-Phenylalanine + 40 L-Lysine + 28 L-Tyrosine + 34 L-Threonine + 8 L-Cysteine + 58 L-Leucine + 16 L-Histidine + 28 L-Valine + 22 L-Proline + 30 L-Isoleucine  (cytoplasm)

5694. PAS chr2-2 0017 M8 GLNG Golgi N linked glycosylation I sec Och1p complex
   4 GDP-D-mannose + PAS_chr2-2_0017_M8 -> 4 GDP + PAS_chr2-2_0017_M8_GNG_G1  (Golgi)

5695. PAS chr2-2 0017 M8 GLNG Golgi N linked glycosylation II sec MPOLI complex
   7.2 GDP-D-mannose + PAS_chr2-2_0017_M8_GNG_G1 -> 7.2 GDP + PAS_chr2-2_0017_M8_GNG_G2  (Golgi)

5696. PAS chr2-2 0017 M8 GLNG Golgi N linked glycosylation III sec MPoLII complex
   24 GDP-D-mannose + PAS_chr2-2_0017_M8_GNG_G2 -> 24 GDP + PAS_chr2-2_0017_M8_GNG_G3  (Golgi)

5697. PAS chr2-2 0017 M8 GLNG Golgi N linked glycosylation II sec Mnn2pA complex
   0.8 GDP-D-mannose + PAS_chr2-2_0017_M8_GNG_G3 -> 0.8 GDP + PAS_chr2-2_0017_M8_GNG_G4  (Golgi)

5698. PAS_chr2-2_0017_M8_GNG_G4 Mature
   PAS_chr2-2_0017_M8_GNG_G4 -> PAS_chr2-2_0017_M8_GNG_G4_mature  (Golgi)

5699. PAS chr2-2 0017 M8 GLNG Golgi N linked glycosylation II sec Mnn2pB complex
   0.8 GDP-D-mannose + PAS_chr2-2_0017_M8_GNG_G3 -> 0.8 GDP + PAS_chr2-2_0017_M8_GNG_G4  (Golgi)

5700. PAS chr2-2 0017 M8 GLNG Golgi N linked glycosylation II sec Mnn2pC complex
   0.8 GDP-D-mannose + PAS_chr2-2_0017_M8_GNG_G3 -> 0.8 GDP + PAS_chr2-2_0017_M8_GNG_G4  (Golgi)

5701. PAS chr2-2 0021 ERAD misfold sec Kar2p complex
   11 ATP + 11 H2O + PAS_chr2-2_0021 -> 11 ADP + 11 Phosphate + 11 H+ + PAS_chr2-2_0021_misf  (endoplasmic reticulum)

5702. PAS_chr2-2_0021_ERAD2B
   PAS_chr2-2_0021_misf -> PAS_chr2-2_0021_misf_G1  (endoplasmic reticulum)

5703. PAS_chr2-2_0021_ER no real function3
   PAS_chr2-2_0021_misf_G1 -> PAS_chr2-2_0021_misf_G2  (endoplasmic reticulum)

5704. PAS_chr2-2_0021_ER no real function4
   PAS_chr2-2_0021_misf_G2 -> PAS_chr2-2_0021_misf_G3  (endoplasmic reticulum)

5705. PAS chr2-2 0021 GPImisfoldII
   PAS_chr2-2_0021_misf_G3 -> PAS_chr2-2_0021_misf_G4  (endoplasmic reticulum)

5706. PAS_chr2-2_0021_Survaliancecplx formation of misfoled protein_Yos9p_Hrd3p_Hrd1p_Usa1p_Der1p
   PAS_chr2-2_0021_misf_G4 -> PAS_chr2-2_0021_misf_G5  (endoplasmic reticulum)

5707. PAS_chr2-2_0021_cycle_accumulation
   PAS_chr2-2_0021_misf -> PAS_chr2-2_0021_misf2  (endoplasmic reticulum)

5708. PAS chr2-2 0021 cycle accumulation sec acc kar2p complex
   110 ATP + 110 H2O + PAS_chr2-2_0021_misf2 -> 110 ADP + 110 Phosphate + 110 H+ + PAS_chr2-2_0021_misfolding_acc  (endoplasmic reticulum)

5709. PAS chr2-2 0021 ERAD sec Dsk2p Rad23p Uba1p complex
   PAS_chr2-2_0021_misf_G6 -> PAS_chr2-2_0021_misfolding  (cytoplasm)

5710. PAS_chr2-2_0021_degradation_misfolding_c
   PAS_chr2-2_0021_misfolding -> PAS_chr2-2_0021_subunit  (cytoplasm)

5711. r_PAS_chr2-2_0021_subunit_degradation
   535 H2O + 535 ATP + PAS_chr2-2_0021_subunit -> 535 H+ + 535 Phosphate + 10 L-Glutamine + 21 L-Glutamate + 535 ADP + 3 L-Methionine + 31 L-Serine + 28 L-Alanine + 26 L-Aspartate + 39 Glycine + 18 L-Asparagine + 20 L-Arginine + 2 L-Tryptophan + 14 L-Phenylalanine + 36 L-Lysine + 16 L-Tyrosine + 18 L-Threonine + 3 L-Cysteine + 44 L-Leucine + 3 L-Histidine + 28 L-Valine + 28 L-Proline + 25 L-Isoleucine  (cytoplasm)

5712. PAS_chr2-2_0021_s_COPII_normal_ERGL1A_sec_Sec12p_Sar1p_Sec23p_Sec24p_Erv29p_Bet1p_Bos1p_complex Pre budding complex forming for soluble proteins
   H2O + GTP + PAS_chr2-2_0021 -> Phosphate + H+ + GDP + PAS_chr2-2_0021_COP_coated  (endoplasmic reticulum)

5713. PAS_chr2-2_0021_s_COPII_normal_ERGL1A_sec_Sec12p_Sar1p_Shl23p_Lst1p_Erv29p_Bet1p_Bos1p_complex Pre budding complex forming for soluble proteins
   H2O + GTP + PAS_chr2-2_0021 -> Phosphate + H+ + GDP + PAS_chr2-2_0021_COP_coated  (endoplasmic reticulum)

5714. PAS_chr2-2_0021 Mature
   PAS_chr2-2_0021 -> PAS_chr2-2_0021_mature  (Golgi)

5715. PAS chr2-2 0035 ERAD misfold sec Kar2p complex
   4 ATP + 4 H2O + PAS_chr2-2_0035 -> 4 ADP + 4 Phosphate + 4 H+ + PAS_chr2-2_0035_misf  (endoplasmic reticulum)

5716. PAS_chr2-2_0035_ERAD2B
   PAS_chr2-2_0035_misf -> PAS_chr2-2_0035_misf_G1  (endoplasmic reticulum)

5717. PAS_chr2-2_0035_ER no real function3
   PAS_chr2-2_0035_misf_G1 -> PAS_chr2-2_0035_misf_G2  (endoplasmic reticulum)

5718. PAS_chr2-2_0035_ER no real function4
   PAS_chr2-2_0035_misf_G2 -> PAS_chr2-2_0035_misf_G3  (endoplasmic reticulum)

5719. PAS chr2-2 0035 GPImisfoldII
   PAS_chr2-2_0035_misf_G3 -> PAS_chr2-2_0035_misf_G4  (endoplasmic reticulum)

5720. PAS_chr2-2_0035_Survaliancecplx formation of misfoled protein_Yos9p_Hrd3p_Hrd1p_Usa1p_Der1p
   PAS_chr2-2_0035_misf_G4 -> PAS_chr2-2_0035_misf_G5  (endoplasmic reticulum)